A KEGG organism pathway
Organism: Corynebacterium glutamicum B253 (Prokaryotes > Bacteria > Actinomycetota > Corynebacterium)
Genes are placed on KEGG's reference pathway by orthology. The organism may not use every step.

## Reaction sequence 1 (genes listed for only part of it)
Step 1: Phosphoenolpyruvate + D-Erythrose 4-phosphate => 2-Dehydro-3-deoxy-D-arabino-heptonate 7-phosphate. Phosphoenolpyruvate + D-Erythrose 4-phosphate + H2O <=> 2-Dehydro-3-deoxy-D-arabino-heptonate 7-phosphate + Orthophosphate (R01826, EC 2.5.1.54). Catalysed by 3-deoxy-7-phosphoheptulonate synthase: SB89_05195, SB89_09965.
Step 2: 2-Dehydro-3-deoxy-D-arabino-heptonate 7-phosphate => 3-Dehydroquinate. 2-Dehydro-3-deoxy-D-arabino-heptonate 7-phosphate <=> 3-Dehydroquinate + Orthophosphate (R03083, EC 4.2.3.4). Catalysed by 3-dehydroquinate synthase: SB89_08310.
Step 3: 3-Dehydroquinate <=> 3-Dehydroshikimate. 3-Dehydroquinate <=> 3-Dehydroshikimate + H2O (R03084, EC 4.2.1.10). Catalysed by 3-dehydroquinate dehydratase II: SB89_02345.
Step 4: 3-Dehydroshikimate <=> Shikimate. Reaction R02413. No gene is listed for this step.
Step 5: Shikimate => Shikimate 3-phosphate. ATP + Shikimate <=> ADP + Shikimate 3-phosphate (R02412, EC 2.7.1.71). Catalysed by shikimate kinase: SB89_08315.
Step 6: Shikimate 3-phosphate <=> 5-O-(1-Carboxyvinyl)-3-phosphoshikimate. Phosphoenolpyruvate + Shikimate 3-phosphate <=> Orthophosphate + 5-O-(1-Carboxyvinyl)-3-phosphoshikimate (R03460, EC 2.5.1.19). Catalysed by 3-phosphoshikimate 1-carboxyvinyltransferase: SB89_03995.
Step 7: 5-O-(1-Carboxyvinyl)-3-phosphoshikimate => Chorismate. 5-O-(1-Carboxyvinyl)-3-phosphoshikimate <=> Chorismate + Orthophosphate (R01714, EC 4.2.3.5). Catalysed by chorismate synthase: SB89_08320.

## Reaction sequence 2
Step 1: Chorismate => Anthranilate. Chorismate + Ammonia <=> Anthranilate + Pyruvate + H2O (R00985, EC 4.1.3.27). Catalysed by anthranilate synthase component I: SB89_14535; anthranilate synthase component II: SB89_14540. Alternatively: Chorismate + L-Glutamine <=> Anthranilate + Pyruvate + L-Glutamate (R00986, EC 4.1.3.27). Catalysed by anthranilate synthase component I: SB89_14535; anthranilate synthase component II: SB89_14540.
Step 2: Anthranilate <=> N-(5-Phospho-D-ribosyl)anthranilate. N-(5-Phospho-D-ribosyl)anthranilate + Diphosphate <=> Anthranilate + 5-Phospho-alpha-D-ribose 1-diphosphate (R01073, EC 2.4.2.18). Catalysed by anthranilate phosphoribosyltransferase: SB89_14545.
Step 3: N-(5-Phospho-D-ribosyl)anthranilate <=> 1-(2-Carboxyphenylamino)-1-deoxy-D-ribulose 5-phosphate (R03509, EC 5.3.1.24). Catalysed by indole-3-glycerol phosphate synthase / phosphoribosylanthranilate isomerase: SB89_14550; phosphoribosyl isomerase A: SB89_09585.
Step 4: 1-(2-Carboxyphenylamino)-1-deoxy-D-ribulose 5-phosphate <=> Indoleglycerol phosphate. 1-(2-Carboxyphenylamino)-1-deoxy-D-ribulose 5-phosphate <=> Indoleglycerol phosphate + CO2 + H2O (R03508, EC 4.1.1.48). Catalysed by indole-3-glycerol phosphate synthase: SB89_09560; indole-3-glycerol phosphate synthase / phosphoribosylanthranilate isomerase: SB89_14550.
Step 5: Indoleglycerol phosphate <=> L-Tryptophan. L-Serine + Indoleglycerol phosphate <=> L-Tryptophan + D-Glyceraldehyde 3-phosphate + H2O (R02722, EC 4.2.1.20). Catalysed by tryptophan synthase alpha chain: SB89_14560; tryptophan synthase beta chain: SB89_14555.

## Reaction sequence 3
Step 1: Chorismate <=> Prephenate (R01715, EC 5.4.99.5). Catalysed by chorismate mutase: SB89_04520.
Step 2: Prephenate => Phenylpyruvate. Prephenate <=> Phenylpyruvate + H2O + CO2 (R01373, EC 4.2.1.51). Catalysed by prephenate dehydratase: SB89_13665.
Step 3: Phenylpyruvate <=> L-Phenylalanine. L-Phenylalanine + 2-Oxoglutarate <=> Phenylpyruvate + L-Glutamate (R00694, EC 2.6.1.9). Catalysed by histidinol-phosphate aminotransferase: SB89_01170, SB89_09610.

## Reaction sequence 4
Step 1: Chorismate <=> Prephenate. Reaction R01715 (SB89_04520), as in step 1 of reaction sequence 3.
Step 2: Prephenate <=> 3-(4-Hydroxyphenyl)pyruvate. Prephenate + NAD+ <=> 3-(4-Hydroxyphenyl)pyruvate + CO2 + NADH + H+ (R01728, EC 1.3.1.12). Catalysed by prephenate dehydrogenase: SB89_01200.
Step 3: 3-(4-Hydroxyphenyl)pyruvate <=> L-Tyrosine. L-Tyrosine + 2-Oxoglutarate <=> 3-(4-Hydroxyphenyl)pyruvate + L-Glutamate (R00734, EC 2.6.1.9). Catalysed by histidinol-phosphate aminotransferase: SB89_01170, SB89_09610.

## Further reactions
L-Arogenate => L-Phenylalanine. L-Arogenate <=> L-Phenylalanine + H2O + CO2 (R00691, EC 4.2.1.51). Catalysed by prephenate dehydratase: SB89_13665.
3-Dehydroshikimate => 3,4-Dihydroxybenzoate. 3-Dehydroshikimate <=> 3,4-Dihydroxybenzoate + H2O (R01627, EC 4.2.1.118). Catalysed by 3-dehydroshikimate dehydratase: SB89_02340.
Shikimate <=> 3-Dehydroshikimate. Shikimate + NAD+ <=> 3-Dehydroshikimate + NADH + H+ (R06847, EC 1.1.1.24). Catalysed by quinate/shikimate dehydrogenase (NAD+): SB89_02350.
Indoleglycerol phosphate <=> Indole. Indoleglycerol phosphate <=> Indole + D-Glyceraldehyde 3-phosphate (R02340, EC 4.2.1.20). Catalysed by tryptophan synthase alpha chain: SB89_14560; tryptophan synthase beta chain: SB89_14555.
Indole => L-Tryptophan. L-Serine + Indole <=> L-Tryptophan + H2O (R00674, EC 4.2.1.20). Catalysed by tryptophan synthase alpha chain: SB89_14560; tryptophan synthase beta chain: SB89_14555.
Quinate <=> 3-Dehydroquinate. Quinate + NAD+ <=> 3-Dehydroquinate + NADH + H+ (R01872, EC 1.1.1.24). Catalysed by quinate/shikimate dehydrogenase (NAD+): SB89_02350.

This pathway is Phenylalanine, tyrosine and tryptophan biosynthesis - Corynebacterium glutamicum B253.
KEGG pathway cgx00400
Class: Metabolism > Amino acid metabolism

## Modules complete in this genome
Shikimate pathway, phosphoenolpyruvate + erythrose-4P => chorismate (M00022)
Tryptophan biosynthesis, chorismate => tryptophan (M00023)
